31973.0 (lanl/friendlyNets): Exchange and demand reactions
Organism: Eggerthia catenaformis
101 reactions.

Boundary reactions, extracellular space, both ways: Ornithine; L-methionine R-oxide; Pb; L-alanylglycine; ala-L-Thr-L; PPi; H+; ala-L-glu-L; Salicin; Cd2+; GLUM; D-Fructose; H2O; Ca2+; Cu2+; L-Leucine; D-Mannitol; chromate; Cys-Gly; NH3; Maltose; K+; Gly-Met; Phosphate; L-Methionine; Zn2+; L-Histidine; ala-L-asp-L; Sucrose; Dulcose; Taurine; Gly-Phe; Spermidine; Carnitine; D-Methionine; N-Acetyl-D-glucosamine; Butyro-betaine; Gly-Cys; L-Lysine; Ursin; Putrescine; Glucuronate; Gly-Gln; Riboflavin; Amylotriose; Sorbitol; D-Galacturonate; D-Mannose; Fe2+; BET; Gly-Tyr; Sulfate; Na+; L-Proline; Mn2+; Co2+; ARSENOBETAINE; L-Methionine S-oxide; Hg2+; Ala-Leu; Aminoethanol; gly-asp-L; D-Glucose; TRHL; D-Ribose; crotonobetaine; gly-pro-L; Mg; Maltohexaose; Gly-Leu; L-Isoleucine; BIOT; Choline; gly-glu-L; Ala-Gln; Uracil; met-L-ala-L; L-Valine; gly-asn-L; Ala-His; CELB; Glycerol; Ala-Ala; fe3; O2; CO2.

Boundary reactions, cytosol, leaves the system: Biomass; glycogen(n-1); S-Adenosyl-4-methylthio-2-oxobutanoate.

Boundary reactions, extracellular space, enters the system: NADP; Thiamin; Deoxyadenosine; Folate; L-Tryptophan; Adenosine; Heme; Dephospho-CoA; Cl-; Deoxyinosine; 1,2-Diacyl-sn-glycerol dioctadecanoyl.

Boundary reactions, extracellular space, leaves the system: 7-8-Diaminononanoate.